Lactobacillus acidophilus ATCC 4796 (Tjmoutinho/Lactobacillus): Atrazine degradation
Organism: Lactobacillus acidophilus ATCC 4796
4 reactions and 2 genes.
The model file names no subsystems; reactions are grouped by the subsystem or pathway that their identifiers have in BiGG, VMH, KEGG or MetaCyc, so a group may be only a fragment of its pathway.

reaction | equation | compartment | EC | gene rule | PMID
rxn04779_c: rxn04779 | H2O + H+ + Cyromazine <=> NH3 + N-Cyclopropylammeline | cytosol | 3.5.4.- | 525306_._3_._peg_._1300 | -
rxn04780_c: rxn04780 | H2O + H+ + N-Cyclopropylammeline <=> NH3 + N-Cyclopropylammelide | cytosol | 3.5.4.- | 525306_._3_._peg_._1300 | -
rxn04781_c: rxn04781 | H2O + H+ + N-Cyclopropylammelide <=> Cyanuric acid + Cyclopropylamine | cytosol | 3.5.4.- | 525306_._3_._peg_._1300 | -
rxn03849_c: biuret amidohydrolase | H2O + Biuret <=> NH3 + Allophanate | cytosol | 3.5.1.84 | 525306_._3_._peg_._504 | -

Genes: 525306_._3_._peg_._1300, 525306_._3_._peg_._504